Reactions with no subsystem in an organism or community that the file does not name (part 1 of 3)
Subsystem of filtered-Reactions.tbl (DriesClose/Validation-PaRMMoSaHN), a genome-scale metabolic model of an organism or community that the file does not name. It holds 433 reactions and 159 genes.

- Phosphoenolpyruvate [cytosol] + TRHL [extracellular space] → Pyruvate [cytosol] + Trehalose 6-phosphate [cytosol]. trehalose transport via PEP:Pyr PTS, encoded by EGBHEG_02750 or EGBHEG_06305 or EGBHEG_15250.
- H+ [extracellular space] + Pyruvate [extracellular space] ⇌ H+ [cytosol] + Pyruvate [cytosol]. pyruvate reversible transport via proton symport, encoded by EGBHEG_25705.
- Phosphoenolpyruvate [cytosol] + L-Ascorbate [extracellular space] ⇌ Pyruvate [cytosol] + L-Ascorbate 6-phosphate [cytosol]. L-ascorbate transport via PEP:Pyr PTS (periplasm), encoded by EGBHEG_04970.
- 2-Oxoglutarate + L-Alanine ⇌ Pyruvate + L-Glutamate in the cytosol. L-Alanine:2-oxoglutarate aminotransferase (EC 2.6.1.2), no gene assigned.
- L-Glutamate [extracellular space] + H+ [extracellular space] ⇌ H+ [cytosol] + L-Glutamate [cytosol]. GLUt2, encoded by EGBHEG_08725 or EGBHEG_10925 or EGBHEG_11170 or EGBHEG_15625 or EGBHEG_17065 or EGBHEG_21515.
- L-Glutamate [extracellular space] + Na+ [extracellular space] ⇌ L-Glutamate [cytosol] + Na+ [cytosol]. Na+/glutamate symport, encoded by EGBHEG_08725 or EGBHEG_10925 or EGBHEG_11170 or EGBHEG_15625 or EGBHEG_17065 or EGBHEG_21515.
- 36.5027 H2O + 0.0051655 TPP + 0.0051655 Riboflavin + 41.3099 ATP + 0.0051655 NAD + 0.302882 L-Glutamate + 0.302882 L-Glutamine + 0.0051655 NADP + 0.0434227 UTP + 0.0051655 FAD + 0.131708 L-Methionine + 0.0051655 S-Adenosyl-L-methionine + 0.0051655 CoA + 0.25153 L-Serine + 0.065235 GTP + 0.172124 L-Aspartate + 0.310489 L-Alanine + 0.475006 Glycine + 0.37563 L-Lysine + 0.224427 L-Arginine + 0.0401912 CTP + 0.063239 L-Tryptophan + 0.204457 L-Phenylalanine + 0.128855 L-Tyrosine + 0.0660919 L-Cysteine + 0.0051655 Tetrahydrofolate + 0.216819 L-Threonine + 0.403208 L-Leucine + 0.0142772 dATP + 0.0051655 Putrescine + 0.0950963 L-Histidine + 0.357086 L-Valine + 0.186864 L-Proline + 0.0051655 10-Formyltetrahydrofolate + 0.0277901 dGTP + 0.0051655 Spermidine + 0.0142772 TTP + 0.313818 L-Isoleucine + 0.0277901 dCTP + 0.00729445 Sulfate + 0.00189232 Bactoprenyl diphosphate + 0.00729445 Co2+ + 0.0051655 Pyridoxal phosphate + 0.0051655 Heme + 0.00729445 Mn2+ + 0.00729445 Zn2+ + 0.00729445 fe3 + 0.0051655 ACP + 0.172124 L-Asparagine + 0.00729445 Ca2+ + 0.00729445 Cu2+ + 0.00729445 Fe2+ + 0.00729445 K+ + 0.0051655 GSH + 0.00729445 Cl- + 0.00729445 Mg + 0.00868943 phosphatidylethanolamine dioctadecanoyl + 0.00868943 Diisoheptadecanoylphosphatidylethanolamine + 0.00868943 Dianteisoheptadecanoylphosphatidylethanolamine + 0.0051655 5-Methyltetrahydrofolate + 0.0051655 Calomide + 0.0051655 Siroheme + 0.00868943 Phosphatidylglycerol dioctadecanoyl + 0.00868943 Stearoylcardiolipin (B. subtilis) + 0.00868943 Diisoheptadecanoylphosphatidylglycerol + 0.00868943 Isoheptadecanoylcardiolipin (B. subtilis) + 0.00868943 Dianteisoheptadecanoylphosphatidylglycerol + 0.00868943 Anteisoheptadecanoylcardiolipin (B. subtilis) + 0.00189232 tcam + 0.00189232 Peptidoglycan polymer (n subunits) + 0.00189232 glycerol teichoic acid (n=45), linked, unsubstituted + 0.00189232 glycerol teichoic acid (n=45), linked, D-ala substituted + 0.00189232 glycerol teichoic acid (n=45), linked, glucose substituted + 0.00189232 Stearoyllipoteichoic acid (n=24), linked, unsubstituted + 0.00189232 Isoheptadecanoyllipoteichoic acid (n=24), linked, unsubstituted + 0.00189232 Anteisoheptadecanoyllipoteichoic acid (n=24), linked, unsubstituted + 0.00189232 Stearoyllipoteichoic acid (n=24), linked, glucose substituted + 0.00189232 Isoheptadecanoyllipoteichoic acid (n=24), linked, glucose substituted + 0.00189232 Anteisoheptadecanoyllipoteichoic acid (n=24), linked, glucose substituted + 0.00189232 Stearoyllipoteichoic acid (n=24), linked, N-acetyl-D-glucosamine + 0.00189232 Isoheptadecanoyllipoteichoic acid (n=24), linked, N-acetyl-D-glucosamine + 0.00189232 Anteisoheptadecanoyllipoteichoic acid (n=24), linked, N-acetyl-D-glucosamine + 0.00189232 Stearoyllipoteichoic acid (n=24), linked, D-alanine substituted + 0.00189232 Isoheptadecanoyllipoteichoic acid (n=24), linked, D-alanine substituted + 0.00189232 Anteisoheptadecanoyllipoteichoic acid (n=24), linked, D-alanine substituted → 0.285899 PPi + 41.2497 Phosphate + 41.257 H+ + 41.257 ADP + 0.0051655 Dimethylbenzimidazole + 0.0051655 apo-ACP + 0.0051655 Cobinamide + 0.00756929 Peptidoglycan polymer (n-1 subunits) + Biomass in the cytosol. Bacterial Gram-positive biomass reaction, no gene assigned.
- ATP + Cobinamide ⇌ Triphosphate + Adenosyl cobinamide in the cytosol. ATP:cobinamide Cobeta-adenosyltransferase (EC 2.5.1.17), no gene assigned.
- ATP + Adenosyl cobinamide → H+ + ADP + Adenosyl cobinamide phosphate in the cytosol. Adenosyl cobinamide kinase (EC 2.7.1.156), no gene assigned.
- GTP + Adenosyl cobinamide phosphate ⇌ PPi + Adenosylcobinamide-GDP in the cytosol. Adenosyl cobinamide phosphate guanyltransferase (EC 2.7.7.62), no gene assigned.
- alpha-Ribazole + Adenosylcobinamide-GDP ⇌ H+ + GMP + Calomide in the cytosol. Adenosylcobalamin 5'-phosphate synthase (EC 2.7.8.26), no gene assigned.
- H+ + ATP + GMP ⇌ ADP + GDP in the cytosol. ATP:GMP phosphotransferase (EC 2.7.4.8), no gene assigned.
- CoA + apo-ACP ⇌ H+ + ACP + Adenosine 3-5-bisphosphate in the cytosol. CoA:apo-[acyl-carrier-protein] pantetheinephosphotransferase (EC 2.7.8.-, 2.7.8.7), no gene assigned.
- H2O + Adenosine 3-5-bisphosphate → Phosphate + AMP in the cytosol. Adenosine 3',5'-bisphosphate 3'-phosphohydrolase (EC 3.1.3.7), no gene assigned.
- Peptidoglycan polymer (n-1 subunits) + Prenol-45n teichoic acid ⇌ H+ + Undecaprenylphosphate + glycerol teichoic acid (n=45), linked, unsubstituted in the cytosol. Teichoic acid (unsubstituted) export (EC 7.5.2.4, 3.6.3.40), no gene assigned.
- Peptidoglycan polymer (n-1 subunits) + Prenol-45n teichoic acid-glucose substituted ⇌ H+ + Undecaprenylphosphate + glycerol teichoic acid (n=45), linked, glucose substituted in the cytosol. Teichoic acid (glucose substituted) export (EC 7.5.2.4, 3.6.3.40), no gene assigned.
- Peptidoglycan polymer (n-1 subunits) + Prenol-45n teichoic acid-alanine substituted ⇌ H+ + Undecaprenylphosphate + glycerol teichoic acid (n=45), linked, D-ala substituted in the cytosol. Teichoic acid (D-alanine substituted) export (EC 7.5.2.4, 3.6.3.40), no gene assigned.
- Undecaprenyl-diphospho-N-acetylmuramoyl--N-acetylglucosamine-L-ala-D-glu-meso-2-6-diaminopimeloyl-D-ala-D-ala + Peptidoglycan polymer (n-1 subunits) ⇌ Bactoprenyl diphosphate + Peptidoglycan polymer (n subunits) in the cytosol. Peptidoglycan subunit synthesis, no gene assigned.
- L-Glutamate ⇌ D-Glutamate in the cytosol. glutamate racemase (EC 5.1.1.3), no gene assigned.
- ATP + L-Glutamate + L-Cysteine → Phosphate + H+ + ADP + gamma-Glutamylcysteine in the cytosol. L-Glutamate:L-cysteine gamma-ligase (ADP-forming) (EC 6.3.2.2), no gene assigned.
- ATP + Glycine + gamma-Glutamylcysteine → Phosphate + H+ + ADP + GSH in the cytosol. gamma-L-Glutamyl-L-cysteine:glycine ligase (ADP-forming) (EC 6.3.2.3), no gene assigned.
- H2O [cytosol] + ATP [cytosol] + L-Glutamate [extracellular space] → Phosphate [cytosol] + H+ [cytosol] + ADP [cytosol] + L-Glutamate [cytosol]. ATP phosphohydrolase (polar-amino-acid-importing) (EC 3.6.3.21), encoded by EGBHEG_03140 or EGBHEG_07195 or EGBHEG_10535.
- H2O [cytosol] + ATP [cytosol] + D-Glucose [extracellular space] → Phosphate [cytosol] + H+ [cytosol] + ADP [cytosol] + D-Glucose [cytosol]. D-Glucose-ABC transport (EC 7.5.2.-), encoded by EGBHEG_03075 or EGBHEG_06130 or EGBHEG_09075 or EGBHEG_17855.
- H2O [cytosol] + ATP [cytosol] + L-Aspartate [extracellular space] → Phosphate [cytosol] + H+ [cytosol] + ADP [cytosol] + L-Aspartate [cytosol]. ATP phosphohydrolase (polar-amino-acid-importing) (EC 3.6.3.21), encoded by EGBHEG_03140 or EGBHEG_07195 or EGBHEG_10535.
- L-Aspartate [extracellular space] + H+ [extracellular space] ⇌ H+ [cytosol] + L-Aspartate [cytosol]. Aspartate-H+ symport, encoded by EGBHEG_06375 or EGBHEG_10925 or EGBHEG_15625 or EGBHEG_21515.
- ATP + L-Aspartate ⇌ ADP + 4-Phospho-L-aspartate in the cytosol. ATP:L-aspartate 4-phosphotransferase (EC 2.7.2.4), no gene assigned.
- H+ + L-Aspartate → CO2 + beta-Alanine in the cytosol. L-aspartate 1-carboxy-lyase (beta-alanine-forming) (EC 4.1.1.11, 4.1.1.15), no gene assigned.
- H2O [cytosol] + ATP [cytosol] + Sulfate [extracellular space] → Phosphate [cytosol] + H+ [cytosol] + ADP [cytosol] + Sulfate [cytosol]. sulfate-transporting ATPase (EC 3.6.3.25), encoded by EGBHEG_10420 or EGBHEG_10430 or EGBHEG_17855.
- Sulfate [extracellular space] + 2 H+ [extracellular space] ⇌ 2 H+ [cytosol] + Sulfate [cytosol]. sulfate transport in via proton symport (EC 2.A.53.-.-), encoded by EGBHEG_02445 or EGBHEG_03580 or EGBHEG_05680 or EGBHEG_16905 or EGBHEG_25625.
- Sulfate [extracellular space] + 2 Na+ [extracellular space] ⇌ Sulfate [cytosol] + 2 Na+ [cytosol]. sulfate transport via sodium symport, encoded by EGBHEG_02445 or EGBHEG_03580 or EGBHEG_05680 or EGBHEG_16905 or EGBHEG_25625.
- ATP + Sulfate ⇌ PPi + APS in the cytosol. ATP:sulfate adenylyltransferase (EC 2.7.7.4), no gene assigned.
- trdrd + APS → H+ + AMP + Sulfite + trdox in the cytosol. AMP,sulfite:thioredoxin-disulfide oxidoreductase(adenosine-5'-phosphosulfate-forming) (EC 1.8.4.10), no gene assigned.
- 3 H+ + 3 NADPH + Sulfite → 3 H2O + 3 NADP + H2S in the cytosol. hydrogen-sulfide:NADP+ oxidoreductase (EC 1.8.1.2, 1.8.2.2), no gene assigned.
- H+ [cytosol] + H2S [cytosol] ⇌ H+ [extracellular space] + H2S [extracellular space]. h2s transport (periplasm), no gene assigned.
- H2O [cytosol] + ATP [cytosol] + Urea [extracellular space] → Phosphate [cytosol] + H+ [cytosol] + ADP [cytosol] + Urea [cytosol]. Urea-ABC transport, no gene assigned.
- Urea [extracellular space] ⇌ Urea [cytosol]. Urea transport via facilitate diffusion, no gene assigned.
- H2O [cytosol] + ATP [cytosol] + Choline [extracellular space] → Phosphate [cytosol] + H+ [cytosol] + ADP [cytosol] + Choline [cytosol]. choline transport via ABC system, encoded by EGBHEG_05660 or EGBHEG_12520 or EGBHEG_17855.
- H2O [cytosol] + ATP [cytosol] + Galactose [extracellular space] → Phosphate [cytosol] + H+ [cytosol] + ADP [cytosol] + Galactose [cytosol]. D-galactose transport via ABC system, encoded by EGBHEG_09075 or EGBHEG_17855.
- Galactose [extracellular space] + H+ [extracellular space] ⇌ H+ [cytosol] + Galactose [cytosol]. D-galactose transport in via proton symport, encoded by EGBHEG_16225 or EGBHEG_20425 or EGBHEG_24485.
- H2O [cytosol] + ATP [cytosol] + L-Proline [extracellular space] → Phosphate [cytosol] + H+ [cytosol] + ADP [cytosol] + L-Proline [cytosol]. nonpolar-amino-acid-transporting ATPase (EC 3.6.3.22), encoded by EGBHEG_00050 or EGBHEG_05655 or EGBHEG_05660 or EGBHEG_07195 or EGBHEG_11445.
- L-Proline [extracellular space] + Na+ [extracellular space] ⇌ L-Proline [cytosol] + Na+ [cytosol]. Na+/Proline-L symporter, encoded by EGBHEG_11170 or EGBHEG_11485 or EGBHEG_17065 or EGBHEG_17930.
- L-Proline [extracellular space] + H+ [extracellular space] ⇌ H+ [cytosol] + L-Proline [cytosol]. L-proline transport in via proton symport, encoded by EGBHEG_11170 or EGBHEG_11485 or EGBHEG_17065 or EGBHEG_17930.
- H+ [extracellular space] + L-Proline [periplasm] ⇌ H+ [cytosol] + L-Proline [cytosol]. transport of l-proline [extraorganism-cytosol](secondary symport), encoded by EGBHEG_11170 or EGBHEG_11485 or EGBHEG_17065 or EGBHEG_17930.
- H2O [cytosol] + ATP [cytosol] + Xylose [extracellular space] → Phosphate [cytosol] + H+ [cytosol] + ADP [cytosol] + Xylose [cytosol]. D-xylose transport via ABC system, encoded by EGBHEG_03075 or EGBHEG_06130 or EGBHEG_09015 or EGBHEG_09075 or EGBHEG_10680 or EGBHEG_17855.
- Xylose [extracellular space] + H+ [extracellular space] ⇌ H+ [cytosol] + Xylose [cytosol]. D-xylose transport in via proton symport, encoded by EGBHEG_10785 or EGBHEG_24485.
- H2O [cytosol] + ATP [cytosol] + L-Valine [extracellular space] → Phosphate [cytosol] + H+ [cytosol] + ADP [cytosol] + L-Valine [cytosol]. nonpolar-amino-acid-transporting ATPase (EC 3.6.3.22), encoded by EGBHEG_03140 or EGBHEG_05050 or EGBHEG_05065 or EGBHEG_07195 or EGBHEG_11570.
- L-Valine [extracellular space] + Na+ [extracellular space] ⇌ L-Valine [cytosol] + Na+ [cytosol]. L-valine transport in via sodium symport, encoded by EGBHEG_11170 or EGBHEG_15235 or EGBHEG_17065 or EGBHEG_20930.
- L-Valine [extracellular space] + H+ [extracellular space] ⇌ H+ [cytosol] + L-Valine [cytosol]. L-valine transport in via proton symport, encoded by EGBHEG_11170 or EGBHEG_15235 or EGBHEG_17065 or EGBHEG_20930.
- H2O [cytosol] + ATP [cytosol] + Taurine [extracellular space] → Phosphate [cytosol] + H+ [cytosol] + ADP [cytosol] + Taurine [cytosol]. ATP phosphohydrolase (taurine-importing) (EC 3.6.3.36, 3.A.1.17.-), encoded by EGBHEG_08560 or EGBHEG_14975.
- H2O [cytosol] + ATP [cytosol] + H2S2O3 [extracellular space] → Phosphate [cytosol] + H+ [cytosol] + ADP [cytosol] + H2S2O3 [cytosol]. thiosulfate transport via ABC system (EC 3.6.3.25, 7.3.2.d), encoded by EGBHEG_10420 or EGBHEG_10430.
- H2O [cytosol] + ATP [cytosol] + Thiamin [extracellular space] → Phosphate [cytosol] + H+ [cytosol] + ADP [cytosol] + Thiamin [cytosol]. thiamine transport via ABC system (EC 7.6.2.p), encoded by EGBHEG_01680.
- Thiamin [extracellular space] + H+ [extracellular space] ⇌ H+ [cytosol] + Thiamin [cytosol]. Thiamine transporter, encoded by EGBHEG_05680 or EGBHEG_16905 or EGBHEG_22910.
- ATP + Thiamin → H+ + TPP + AMP in the cytosol. ATP:thiamine diphosphotransferase (EC 2.7.6.2), no gene assigned.
- H2O [cytosol] + ATP [cytosol] + Carnitine [extracellular space] → Phosphate [cytosol] + H+ [cytosol] + ADP [cytosol] + Carnitine [cytosol]. Carnitine-ABC transport, encoded by EGBHEG_01720.
- Carnitine [extracellular space] + H+ [extracellular space] ⇌ H+ [cytosol] + Carnitine [cytosol]. L-carnitine outward transport (H+ antiport), encoded by EGBHEG_01720.
- H+ [extracellular space] + Carnitine [periplasm] ⇌ H+ [cytosol] + Carnitine [cytosol]. transport of l-carnitine [extraorganism-cytosol](secondary symport), encoded by EGBHEG_01720.
- H2O [cytosol] + ATP [cytosol] + BET [extracellular space] → Phosphate [cytosol] + H+ [cytosol] + ADP [cytosol] + BET [cytosol]. Glycine betaine transport via ABC system (EC 3.A.1.12.-), encoded by EGBHEG_05660 or EGBHEG_11445.
- H2O [cytosol] + ATP [cytosol] + Vitamin B12 [extracellular space] → Phosphate [cytosol] + H+ [cytosol] + ADP [cytosol] + Vitamin B12 [cytosol]. Vitamin ABC transport, encoded by EGBHEG_13065 or EGBHEG_13335.
- H2O [cytosol] + ATP [cytosol] + crotonobetaine [extracellular space] → Phosphate [cytosol] + H+ [cytosol] + ADP [cytosol] + crotonobetaine [cytosol]. Crotono-betaine ABC transport, encoded by EGBHEG_01720.
- crotonobetaine [extracellular space] + H+ [extracellular space] ⇌ H+ [cytosol] + crotonobetaine [cytosol]. cronobetaine outward transport (H+ antiport), encoded by EGBHEG_01720.
- H+ [extracellular space] + Uracil [extracellular space] ⇌ H+ [cytosol] + Uracil [cytosol]. Uracil permease (EC 2.A.40.-.-), encoded by EGBHEG_22120.
- H+ [extracellular space] + Uracil [periplasm] ⇌ H+ [cytosol] + Uracil [cytosol]. transport of uracil [extraorganism-cytosol](secondary symport), encoded by EGBHEG_22120.
- H+ [extracellular space] + Cytidine [extracellular space] ⇌ H+ [cytosol] + Cytidine [cytosol]. Transport of cytidine, extracellular, encoded by EGBHEG_10680.
- Cytidine [extracellular space] + Na+ [extracellular space] ⇌ Cytidine [cytosol] + Na+ [cytosol]. cytidine transport in via sodium symport, encoded by EGBHEG_10680.
- H+ [extracellular space] + Uridine [extracellular space] ⇌ H+ [cytosol] + Uridine [cytosol]. Uridine permease, encoded by EGBHEG_02445.
- Uridine [extracellular space] + Na+ [extracellular space] ⇌ Uridine [cytosol] + Na+ [cytosol]. uridine transport in via sodium symport, encoded by EGBHEG_02445.
- H+ [extracellular space] + Uridine [periplasm] ⇌ H+ [cytosol] + Uridine [cytosol]. transport of uridine [extraorganism-cytosol](secondary symport), encoded by EGBHEG_02445.
- H+ [extracellular space] + XAN [extracellular space] ⇌ H+ [cytosol] + XAN [cytosol]. Xanthine ion-coupled transport (EC 2.A.40.-.-), encoded by EGBHEG_01180 or EGBHEG_11080.
- H+ [extracellular space] + XAN [periplasm] ⇌ H+ [cytosol] + XAN [cytosol]. transport of xanthine [extraorganism-cytosol](secondary symport), encoded by EGBHEG_01180 or EGBHEG_11080.
- H2O + NAD + HYXN ⇌ H+ + NADH + XAN in the cytosol. hypoxanthine:NAD+ oxidoreductase (EC 1.17.1.4), no gene assigned.
- H+ [extracellular space] + Guanosine [extracellular space] ⇌ H+ [cytosol] + Guanosine [cytosol]. Guanosine ion-coupled transport, encoded by EGBHEG_01150.
- H+ [extracellular space] + Guanosine [periplasm] ⇌ H+ [cytosol] + Guanosine [cytosol]. transport of guanosine [extraorganism-cytosol](secondary symport), encoded by EGBHEG_01150.
- L-Malate [extracellular space] + 2 Na+ [extracellular space] ⇌ L-Malate [cytosol] + 2 Na+ [cytosol]. Na+/malate symporter, encoded by EGBHEG_00875 or EGBHEG_15625 or EGBHEG_21515.
- 2 H+ [extracellular space] + L-Malate [extracellular space] ⇌ 2 H+ [cytosol] + L-Malate [cytosol]. Maltose permease MAL31 (EC 2.A.56.-.-), encoded by EGBHEG_00875 or EGBHEG_15625 or EGBHEG_21515.
- H+ [extracellular space] + L-Malate [periplasm] ⇌ H+ [cytosol] + L-Malate [cytosol]. transport of malate [extraorganism-cytosol](secondary symport) TDT family, encoded by EGBHEG_00875 or EGBHEG_15625 or EGBHEG_21515.
- Phosphate [extracellular space] + 2 Na+ [extracellular space] ⇌ Phosphate [cytosol] + 2 Na+ [cytosol]. phosphate Na+ symporter, encoded by EGBHEG_00100 or EGBHEG_08725.
- 3 H+ [extracellular space] + Citrate [extracellular space] ⇌ 3 H+ [cytosol] + Citrate [cytosol]. Transport of citrate, extracellular (EC 2.A.1.6.-), encoded by EGBHEG_03245 or EGBHEG_06555.
- H+ [extracellular space] + Citrate [periplasm] ⇌ H+ [cytosol] + Citrate [cytosol]. transport of citrate [extraorganism-cytosol](secondary symport), encoded by EGBHEG_03245 or EGBHEG_06555.
- Na+ [extracellular space] + L-Alanine [extracellular space] ⇌ L-Alanine [cytosol] + Na+ [cytosol]. Alanine-Sodium symporter, encoded by EGBHEG_05755 or EGBHEG_09590 or EGBHEG_11170 or EGBHEG_11485 or EGBHEG_17065.
- H+ [extracellular space] + L-Alanine [extracellular space] ⇌ H+ [cytosol] + L-Alanine [cytosol]. L-alanine transport in via proton symport, encoded by EGBHEG_05755 or EGBHEG_09590 or EGBHEG_11170 or EGBHEG_11485 or EGBHEG_17065.
- ATP + 2 L-Alanine → Phosphate + H+ + ADP + Ala-Ala in the cytosol. L-amino acid ligase (Ala-Ala), no gene assigned.
- H2O [cytosol] + ATP [cytosol] + BIOT [extracellular space] → Phosphate [cytosol] + H+ [cytosol] + ADP [cytosol] + BIOT [cytosol]. Biotin ABC transporter, encoded by EGBHEG_24110 or EGBHEG_24115.
- H+ [extracellular space] + BIOT [extracellular space] ⇌ H+ [cytosol] + BIOT [cytosol]. Biotin uptake, encoded by EGBHEG_08725.
- Riboflavin [extracellular space] ⇌ Riboflavin [cytosol]. Riboflavin permease, encoded by EGBHEG_01975.
- Phosphoenolpyruvate [cytosol] + D-Glucose [extracellular space] → Pyruvate [cytosol] + D-glucose-6-phosphate [cytosol]. D-glucose transport via PEP:Pyr PTS, encoded by EGBHEG_06305 or EGBHEG_14190 or EGBHEG_26270 or EGBHEG_26280 or EGBHEG_26550.
- H+ [extracellular space] + L-Phenylalanine [extracellular space] ⇌ H+ [cytosol] + L-Phenylalanine [cytosol]. PHEt6 (EC 2.A.3.1.-), encoded by EGBHEG_05755 or EGBHEG_17065.
- H+ [extracellular space] + L-Serine [extracellular space] ⇌ H+ [cytosol] + L-Serine [cytosol]. SERt2 (EC 2.A.42.-.-), encoded by EGBHEG_05755 or EGBHEG_11170 or EGBHEG_11485 or EGBHEG_17065.
- Na+ [extracellular space] + L-Serine [extracellular space] ⇌ L-Serine [cytosol] + Na+ [cytosol]. L-serine via sodium symport (periplasm), encoded by EGBHEG_05755 or EGBHEG_11170 or EGBHEG_11485 or EGBHEG_17065.
- L-Serine + CDP-1,2-dioctadecanoylglycerol → 2 H+ + CMP + phosphatidylserine dioctadecanoyl in the cytosol. Phosphatidylserine syntase (n-C18:0) (EC 2.7.8.8), no gene assigned.
- L-Serine + CDP-1,2-diisoheptadecanoylglycerol → 2 H+ + CMP + Diisoheptadecanoylphosphatidylserine in the cytosol. isoheptadecanoyl-CDPdiacylglycerol-serine O-phosphatidyltransferase (EC 2.7.8.8), no gene assigned.
- L-Serine + CDP-1,2-dianteisoheptadecanoylglycerol → 2 H+ + CMP + Dianteisoheptadecanoylphosphatidylserine in the cytosol. anteisoheptadecanoyl-CDPdiacylglycerol-serine O-phosphatidyltransferase (EC 2.7.8.8), no gene assigned.
- H+ [extracellular space] + PAN [extracellular space] ⇌ H+ [cytosol] + PAN [cytosol]. Pantothenate reversible transport via proton symport, encoded by EGBHEG_08725 or EGBHEG_17930.
- Na+ [extracellular space] + PAN [extracellular space] ⇌ PAN [cytosol] + Na+ [cytosol]. Pantothenate sodium symporter (periplasm), encoded by EGBHEG_08725 or EGBHEG_17930.
- Phosphate [extracellular space] + 2 H+ [extracellular space] ⇌ Phosphate [cytosol] + 2 H+ [cytosol]. Inorganic phosphate transporter (EC 2.A.20.-.-), encoded by EGBHEG_00100 or EGBHEG_08725.
- NH3 [extracellular space] ⇌ NH3 [cytosol]. Ammonia transport via diffusion, encoded by EGBHEG_06365.
- H+ [extracellular space] + Glycolate [extracellular space] ⇌ H+ [cytosol] + Glycolate [cytosol]. glycolate transport via proton symport, reversible, encoded by EGBHEG_05735.
- Na+ [extracellular space] + Glycolate [extracellular space] ⇌ Glycolate [cytosol] + Na+ [cytosol]. glycolate transport via sodium symport (periplasm), encoded by EGBHEG_05735.
- H+ [extracellular space] + Glycolate [periplasm] ⇌ H+ [cytosol] + Glycolate [cytosol]. transport of glycolate [extraorganism-cytosol](secondary symport), encoded by EGBHEG_05735.
- Phosphoenolpyruvate [cytosol] + N-Acetyl-D-glucosamine [extracellular space] → Pyruvate [cytosol] + N-Acetyl-D-glucosamine 6-phosphate [cytosol]. N-Acetyl-D-glucosamine transport via PEP:Pyr PTS, encoded by EGBHEG_14190.
- H+ [extracellular space] + Acetate [extracellular space] ⇌ H+ [cytosol] + Acetate [cytosol]. acetate reversible transport via proton symport (EC 2.A.1.13.-), encoded by EGBHEG_03580 or EGBHEG_15625.
- Na+ [extracellular space] + Acetate [extracellular space] ⇌ Acetate [cytosol] + Na+ [cytosol]. Na+/Acetate symport (periplasm), encoded by EGBHEG_03580 or EGBHEG_15625.
- H2O + N-Acetylornithine ⇌ Acetate + Ornithine in the cytosol. N2-Acetyl-L-ornithine amidohydrolase (EC 3.5.1.16), no gene assigned.
- Ornithine [extracellular space] + H+ [extracellular space] ⇌ H+ [cytosol] + Ornithine [cytosol]. Arginine permease, encoded by EGBHEG_06375.
- Ornithine [cytosol] + H+ [extracellular space] → H+ [cytosol] + Ornithine [extracellular space]. ornithine mitochondrial transport via proton antiport, encoded by EGBHEG_06375.
- H2O [cytosol] + ATP [cytosol] + Ornithine [extracellular space] → Phosphate [cytosol] + H+ [cytosol] + ADP [cytosol] + Ornithine [cytosol]. ornithine transport via ABC system (EC 3.6.3.21), encoded by EGBHEG_07195.
- H+ + Ornithine → CO2 + Putrescine in the cytosol. L-ornithine carboxy-lyase (putrescine-forming) (EC 4.1.1.17), no gene assigned.
- Putrescine [cytosol] + H+ [extracellular space] → H+ [cytosol] + Putrescine [extracellular space]. putrescine transport in via proton antiport, irreversible, encoded by EGBHEG_05755.
- H2O [cytosol] + ATP [cytosol] + Putrescine [extracellular space] → Phosphate [cytosol] + H+ [cytosol] + ADP [cytosol] + Putrescine [cytosol]. putrescine transport via ABC system (EC 3.6.3.31), encoded by EGBHEG_17855.
- H+ + NADPH + Putrescine + L-Aspartate4-semialdehyde ⇌ H2O + NADP + (2S)-2-amino-5-[(3-aminopropyl)amino]pentanoate in the cytosol. carboxyspermidine:NADP+ oxidoreductase (EC 1.5.1.-, 1.5.1.43), no gene assigned.
- H+ + (2S)-2-amino-5-[(3-aminopropyl)amino]pentanoate → CO2 + Spermidine in the cytosol. carboxyspermidine carboxy-lyase (spermidine-forming) (EC 4.1.1.-, 4.1.1.96), no gene assigned.
- Spermidine [cytosol] + H+ [extracellular space] → H+ [cytosol] + Spermidine [extracellular space]. spermidine transport in via proton antiport, encoded by EGBHEG_12440.
- H2O [cytosol] + ATP [cytosol] + Spermidine [extracellular space] → Phosphate [cytosol] + H+ [cytosol] + ADP [cytosol] + Spermidine [cytosol]. spermidine transport via ABC system (EC 3.6.3.31), encoded by EGBHEG_10440 or EGBHEG_17855.
- Spermidine [extracellular space] + H+ [extracellular space] → H+ [cytosol] + Spermidine [cytosol]. Transport of spermidine, extracellular, encoded by EGBHEG_12440.
- Putrescine [extracellular space] + H+ [extracellular space] → H+ [cytosol] + Putrescine [cytosol]. Transport of putrescine, extracellular, encoded by EGBHEG_05755.
- H+ [extracellular space] + D-Alanine [extracellular space] ⇌ H+ [cytosol] + D-Alanine [cytosol]. D-alanine transport via proton symport (EC 2.A.3.1.-), encoded by EGBHEG_05755 or EGBHEG_11485 or EGBHEG_17065.
- Na+ [extracellular space] + D-Alanine [extracellular space] ⇌ D-Alanine [cytosol] + Na+ [cytosol]. D-Alanine-Sodium symporter, encoded by EGBHEG_05755 or EGBHEG_11485 or EGBHEG_17065.
- 45 ATP + 45 D-Alanine + Prenol-45n teichoic acid → 45 PPi + 90 H+ + 45 AMP + Prenol-45n teichoic acid-alanine substituted in the cytosol. D-alanine-poly(phosphoribitol) ligase (EC 6.1.1.13), no gene assigned.
- 24 ATP + 24 D-Alanine + Stearoyllipoteichoic acid (n=24), linked, unsubstituted → 24 PPi + 48 H+ + 24 AMP + Stearoyllipoteichoic acid (n=24), linked, D-alanine substituted in the cytosol. stearoyl-lipoteichoic acid synthesis (n=24), unlinked, D-alanine substituted, no gene assigned.
- 24 ATP + 24 D-Alanine + Isoheptadecanoyllipoteichoic acid (n=24), linked, unsubstituted → 24 PPi + 48 H+ + 24 AMP + Isoheptadecanoyllipoteichoic acid (n=24), linked, D-alanine substituted in the cytosol. isoheptadecanoyl-lipoteichoic acid synthesis (n=24), unlinked, D-alanine substituted, no gene assigned.
- 24 ATP + 24 D-Alanine + Anteisoheptadecanoyllipoteichoic acid (n=24), linked, unsubstituted → 24 PPi + 48 H+ + 24 AMP + Anteisoheptadecanoyllipoteichoic acid (n=24), linked, D-alanine substituted in the cytosol. anteisoheptadecanoyl-lipoteichoic acid synthesis (n=24), unlinked, D-alanine substituted, no gene assigned.
- Arsenite [cytosol] ⇌ Arsenite [extracellular space]. arsenite transporter via uniport, encoded by EGBHEG_01790 or EGBHEG_01800 or EGBHEG_24485.
- Phosphoenolpyruvate [cytosol] + CELB [extracellular space] → Pyruvate [cytosol] + cellobiose 6-phoshate [cytosol]. cellobiose transport via PEP:Pyr PTS, encoded by EGBHEG_04535 or EGBHEG_08690 or EGBHEG_20950 or EGBHEG_26215.
- Phosphoenolpyruvate [cytosol] + D-Fructose [extracellular space] → Pyruvate [cytosol] + D-fructose-1-phosphate [cytosol]. D-fructose transport via PEP:Pyr PTS, encoded by EGBHEG_00465 or EGBHEG_04755 or EGBHEG_07910 or EGBHEG_14190 or EGBHEG_15250 or EGBHEG_24040 or EGBHEG_26270 or EGBHEG_26280.
- H+ [extracellular space] + GABA [extracellular space] ⇌ H+ [cytosol] + GABA [cytosol]. Proline-specific permease, encoded by EGBHEG_08730 or EGBHEG_10925 or EGBHEG_17065.
- H+ [extracellular space] + GABA [periplasm] ⇌ H+ [cytosol] + GABA [cytosol]. transport of 4-aminobutyrate [extraorganism-cytosol](secondary symport), encoded by EGBHEG_08730 or EGBHEG_10925 or EGBHEG_17065.
- H+ [extracellular space] + GLCN [extracellular space] ⇌ H+ [cytosol] + GLCN [cytosol]. D-gluconate transport via proton symport, reversible, encoded by EGBHEG_08930 or EGBHEG_24485 or EGBHEG_26270.
- H+ [extracellular space] + D-Glucarate [extracellular space] ⇌ H+ [cytosol] + D-Glucarate [cytosol]. D-glucarate transport via proton symport, reversible (EC 2.A.3.1.-), encoded by EGBHEG_08725.
- D-Glucose [extracellular space] + H+ [extracellular space] → H+ [cytosol] + D-Glucose [cytosol]. D-glucose transport in via proton symport, encoded by EGBHEG_16225 or EGBHEG_20425 or EGBHEG_23760 or EGBHEG_24485.
- H+ [extracellular space] + Glucuronate [extracellular space] ⇌ H+ [cytosol] + Glucuronate [cytosol]. D-glucuronate transport via proton symport, reversible (EC 2.A.1.14.-), encoded by EGBHEG_08725.
- Glycine [extracellular space] + H+ [extracellular space] ⇌ H+ [cytosol] + Glycine [cytosol]. glycine transport in/out via proton symport (EC 2.A.3.1.-), encoded by EGBHEG_05755 or EGBHEG_11170 or EGBHEG_11485 or EGBHEG_17065 or EGBHEG_24485.
- Glycine [extracellular space] + Na+ [extracellular space] ⇌ Glycine [cytosol] + Na+ [cytosol]. glycine transport in via sodium symport (periplasm), encoded by EGBHEG_05755 or EGBHEG_11170 or EGBHEG_11485 or EGBHEG_17065 or EGBHEG_24485.
- H+ [extracellular space] + L-Inositol [extracellular space] ⇌ H+ [cytosol] + L-Inositol [cytosol]. Myo-inositol transporter 1, encoded by EGBHEG_20425 or EGBHEG_24485.
- Na+ [extracellular space] + L-Inositol [extracellular space] ⇌ L-Inositol [cytosol] + Na+ [cytosol]. Na+/myo-inositol symporter (periplasm), encoded by EGBHEG_20425 or EGBHEG_24485.
- H+ [cytosol] + K+ [extracellular space] ⇌ H+ [extracellular space] + K+ [cytosol]. potassium irreversible transport via proton symporter (EC 2.A.37.-.-), encoded by EGBHEG_02445 or EGBHEG_04955 or EGBHEG_08725 or EGBHEG_15625 or EGBHEG_16600 or EGBHEG_16605 or EGBHEG_17375 or EGBHEG_19890 or EGBHEG_21515.
- Phosphoenolpyruvate [cytosol] + Maltose [extracellular space] → Pyruvate [cytosol] + maltose-6-phosphate [cytosol]. maltose transport via PEP:Pyr PTS, encoded by EGBHEG_06305 or EGBHEG_26550.
- Phosphoenolpyruvate [cytosol] + D-Mannose [extracellular space] → Pyruvate [cytosol] + D-mannose-6-phosphate [cytosol]. D-mannose transport via PEP:Pyr PTS, encoded by EGBHEG_05865 or EGBHEG_14190 or EGBHEG_15250 or EGBHEG_18270 or EGBHEG_26270 or EGBHEG_26280.
- H+ [extracellular space] + D-Mannose [extracellular space] ⇌ H+ [cytosol] + D-Mannose [cytosol]. D-mannose transport in via proton symport, encoded by EGBHEG_16225 or EGBHEG_24485.